Model Exported from COBRA Toolbox (emilpaulitz/PCM): MetaCyc:glucose and glucose-1-phosphate degradation
Organism: an organism or community that the file does not name
5 reactions and 1 gene.

- H2O, water + D-Glucono-1,5-lactone -> D-Gluconic acid in the chloroplast. D-glucono-1,5-lactone lactonohydrolase, no gene assigned. Evidence and GPR from Uniprot or BRENDA
- beta-D-glucose 6-phosphate -> Glucose 1-phosphate in the chloroplast. Phosphoglucomutase (EC 5.4.2.2), encoded by ATCol_0_5G49490. KEGG R08639.
- Glucose 1-phosphate -> beta-D-glucose 6-phosphate in the chloroplast. Phosphoglucomutase (reversible) (EC 5.4.2.2), encoded by ATCol_0_5G49490. KEGG R08639.
- 2 H+, proton + Glucose 1-phosphate -> D-Glucose 6-phosphate in the chloroplast. alpha-D-glucose 1,6-phosphomutase (EC 5.4.2.2), encoded by ATCol_0_5G49490.
- D-Glucose 6-phosphate -> 2 H+, proton + Glucose 1-phosphate in the chloroplast. alpha-D-glucose 1,6-phosphomutase (reversible) (EC 5.4.2.2), encoded by ATCol_0_5G49490.